One subsystem of KBase model GCF_000550805.1, a genome-scale metabolic model of Corynebacterium vitaeruminis DSM 20294: 3 reactions and 2 genes.
The model file names no subsystems; reactions are grouped by the subsystem or pathway that their identifiers have in BiGG, VMH, KEGG or MetaCyc, so a group may be only a fragment of its pathway.

1. Geranylgeranyl-diphosphate:geranylgeranyl-diphosphate geranylgeranyltransferase, EC 2.5.1.32, 2.5.1.99
   2 Geranylgeranyl diphosphate -> PPi + H+ + Prephytoene diphosphate  (cytosol)
   Genes: B843_RS10415 and B843_RS12060

2. prephytoene diphosphate:geranylgeranyl-diphosphate geranylgeranyltransferase, EC 2.5.1.32
   Prephytoene diphosphate -> PPi + H+ + 15-cis-Phytoene  (cytosol)
   Genes: B843_RS10415 and B843_RS12060

3. prephytoene diphosphate:geranylgeranyl-diphosphate geranylgeranyltransferase, EC 2.5.1.32
   Prephytoene diphosphate -> PPi + H+ + Phytoene  (cytosol)
   Genes: B843_RS10415 and B843_RS12060

Genes: B843_RS10415, B843_RS12060

Subsystem: Carotenoid biosynthesis